One subsystem of AGORA2 Lactobacillus iners LEAF 2053A b, a genome-scale metabolic model of Lactobacillus iners LEAF 2053A b, version 2.01: 10 reactions and 11 genes.
Reactions are grouped by the subsystem they have in other AGORA2 strains.

1. 6-phospho-beta-galactosidase, EC 3.2.1.85
   H2O + Lactose 6-phosphate <=> 6-Phospho-D-galactose + D-glucose  (cytoplasm)

2. 6-phospho-beta-galactosidase, EC 3.2.1.85
   H2O + Lactose 6-phosphate <=> 6-Phospho-D-galactose + beta D-glucose  (cytoplasm)
   Genes: WP_006735159.1 or HMPREF9216_RS06410

3. galactose-6-phosphate isomerase, EC 5.3.1.26
   6-Phospho-D-galactose <=> D-Tagatose 6-phosphate  (cytoplasm)
   Genes: HMPREF9216_RS06395 or HMPREF9216_RS06390

4. 2-dehydro-3-deoxy-6-phosphogalactonate aldolase, EC 4.1.2.21
   2-Dehydro-3-deoxy-D-galactonate 6-phosphate <=> Glyceraldehyde 3-phosphate + Pyruvate  (cytoplasm)
   Genes: WP_006734574.1 or HMPREF9216_RS00320

5. Tagatose-bisphosphate aldolase, EC 4.1.2.40
   D-Tagatose 1,6-biphosphate <=> Dihydroxyacetone phosphate + Glyceraldehyde 3-phosphate  (cytoplasm)
   Genes: HMPREF9216_RS06405

6. Galactokinase, EC 2.7.1.6
   ATP + D-Galactose => ADP + D-galactopyranose 1-phosphate + H+  (cytoplasm)

7. UDPglucose-Hexose-1-Phosphate Uridylyltransferase, EC 2.7.7.12
   D-galactopyranose 1-phosphate + UDPglucose <=> D-Glucose 1-phosphate + UDP-D-galactose(2-)  (cytoplasm)

8. UTP-Glucose-1-Phosphate Uridylyltransferase, EC 2.7.7.9
   D-Glucose 1-phosphate + H+ + UTP <=> Diphosphate + UDPglucose  (cytoplasm)
   Genes: galU [WP_006730203.1] or HMPREF9216_RS05895

9. UDPglucose 4-Epimerase, EC 5.1.3.2
   UDPglucose <=> UDP-D-galactose(2-)  (cytoplasm)
   Genes: HMPREF9216_RS03885

10. 1,4-Lactone hydroxyacylhydrolase
   1,4-Lactone + H2O <=> 4-Hydroxyacid + H+  (cytoplasm)
   Genes: WP_006734242.1

Subsystem: Galactose metabolism